Path2Models BMID000000142454: Benzoxazinoid biosynthesis
Organism: Escherichia coli O44:H18 (strain 042 / EAEC)
1 reaction and 3 genes.
The model assigns no subsystems; reactions are grouped by the KEGG pathway of their KEGG reaction, so a group may be only a fragment of its pathway. Arrows are two-way because the pipeline did not curate directions.

1. (1S,2R)-1-C-(indol-3-yl)glycerol 3-phosphate D-glyceraldehyde-3-phosphate-lyase, EC 4.1.2.8, 4.2.1.20
   indole + D-glyceraldehyde 3-phosphate <-> (1S,2R)-1-C-(indol-3-yl)glycerol 3-phosphate(2-)  (intracellular)
   Genes: EC042_1386 or MetaCyc_GCV7_1398_MONOMER or MetaCyc_GCV7_1399_MONOMER

Genes: EC042_1386, MetaCyc_GCV7_1398_MONOMER, MetaCyc_GCV7_1399_MONOMER